Nucleotide interconversion in Moraxella catarrhalis 103P14B1
Subsystem of AGORA2 Moraxella catarrhalis 103P14B1, a genome-scale metabolic model of Moraxella catarrhalis 103P14B1, version 2.01. It holds 58 reactions and 39 genes.
Reactions are grouped by the subsystem they have in other AGORA2 strains.

- AMP + ATP <=> 2 ADP in the cytoplasm. Adenylate Kinase (EC 2.7.4.3), encoded by 857579.3.777_17.peg.
- AMP + triphosphate(5-) <=> ADP + Diphosphate in the cytoplasm. adenylate kinase (Inorganic triphosphate) (EC 2.7.4.3), encoded by E9K_RS03430 or WP_036336114.1.
- AMP + GTP <=> ADP + GDP in the cytoplasm. Adentylate Kinase (GTP) (EC 2.7.4.10, 2.7.4.4), encoded by 857579.3.777_17.peg.
- ADPribose + H2O => AMP + 2 H+ + alpha-D-Ribose 5-phosphate in the cytoplasm. ADPribose Diphosphatase (EC 3.6.1.13), encoded by E9K_RS08605.
- L-aspartate + GTP + IMP => N6-(1,2-Dicarboxyethyl)-AMP + GDP + 2 H+ + phosphate in the cytoplasm. Adenylosuccinate Synthase (EC 6.3.4.4), encoded by 857579.3.1009.peg.
- P(1),P(4)-bis(5-adenosyl) tetraphosphate(4-) + H2O => 2 ADP + 2 H+ in the cytoplasm. Ap4A hydrolase (EC 3.6.1.41), encoded by E9K_RS04985.
- H2O + adenosine 3,5-bismonophosphate(4-) => AMP + phosphate in the cytoplasm. 3, 5-Bisphosphate Nucleotidase (EC 3.1.3.7, 3.1.3.97), no gene assigned.
- 3,5-Cyclic nucleotide + H2O <=> Nucleoside 5-phosphate in the cytoplasm. 3,5-Cyclic-nucleotide 5-nucleotidohydrolase, encoded by E9K_RS01245.
- ATP + CMP <=> ADP + CDP in the cytoplasm. Cytidylate Kinase (CMP) (EC 2.7.4.14, 2.7.4.25), encoded by E9K_RS07900 or WP_003658292.1.
- AMP + CTP <=> ADP + CDP in the cytoplasm. adenylate kinase (CTP), encoded by 857579.3.777_17.peg.
- ATP + CDP <=> ADP + CTP in the cytoplasm. Nucleoside-Diphosphate Kinase (ATP:CDP) (EC 2.7.4.6), encoded by E9K_RS07725 or ndk [WP_003658352.1].
- CTP + H2O + H+ => Ammonium + UTP in the cytoplasm. dCTP deaminase (EC 3.5.4.13), encoded by dcd [WP_003657468.1] or E9K_RS03515.
- ATP + Ammonium + UTP => ADP + CTP + 2 H+ + phosphate in the cytoplasm. CTP Synthase (NH3) (EC 6.3.4.2), encoded by E9K_RS06580 or WP_003657551.1 or E9K_RS06530.
- ATP + UDP <=> ADP + UTP in the cytoplasm. Nucleoside-Diphosphate Kinase (ATP:UDP) (EC 2.7.4.6), encoded by 857579.3.1722_16.peg.
- AMP + UTP <=> ADP + UDP in the cytoplasm. Uridine triphosphate:AMP phosphotransferase (EC 2.7.4.10), encoded by 857579.3.777_17.peg.
- CDP + Reduced thioredoxin => dCDP + H2O + Oxidized thioredoxin in the cytoplasm. Ribonucleoside-Diphosphate Reductase (CDP) (EC 1.17.4.1), encoded by E9K_RS02825 or E9K_RS04455 or E9K_RS07800.
- AMP + dCTP <=> ADP + dCDP in the cytoplasm. adenylate kinase (dCTP), encoded by 857579.3.777_17.peg.
- ATP + dCMP <=> ADP + dCDP in the cytoplasm. Cytidylate Kinase (dCMP) (EC 2.7.4.13, 2.7.4.14, 2.7.4.25), encoded by WP_003658292.1 or E9K_RS07900.
- ATP + dCDP <=> ADP + dCTP in the cytoplasm. Nucleoside-Diphosphate Kinase (ATP:dCDP) (EC 2.7.4.6), encoded by E9K_RS07725 or ndk [WP_003658352.1].
- dCTP + H2O + H+ => dUTP + Ammonium in the cytoplasm. dCTP deaminase (EC 3.5.4.13), encoded by dcd [WP_003657468.1] or E9K_RS03515.
- AMP + dUTP <=> ADP + dUDP in the cytoplasm. adenylate kinase (dUTP), encoded by 857579.3.777_17.peg.
- ATP + dUDP <=> ADP + dUTP in the cytoplasm. Nucleoside-Diphosphate Kinase (ATP:dUDP) (EC 2.7.4.6), encoded by E9K_RS07725 or ndk [WP_003658352.1].
- ATP + dUMP <=> ADP + dUDP in the cytoplasm. ATP:dUMP Phosphotransferase (EC 3.2.1.18), encoded by E9K_RS08935 or WP_003657845.1 or tmk [WP_003656256.1].
- ATP + dGMP <=> ADP + dGDP in the cytoplasm. Deoxyguanylate Kinase (dGMP:ATP) (EC 2.7.4.12, 2.7.4.13, 2.7.4.8), encoded by WP_003657845.1 or E9K_RS08935 or WP_003661534.1 or WP_003657845.1 or E9K_RS08935.
- AMP + dGTP <=> ADP + dGDP in the cytoplasm. adenylate kinase (dGTP), encoded by 857579.3.777_17.peg.
- ATP + dGDP <=> ADP + dGTP in the cytoplasm. Nucleoside-Diphosphate Kinase (ATP:dGDP) (EC 2.7.4.6), encoded by E9K_RS07725 or ndk [WP_003658352.1].
- H2O + IMP + NAD+ => H+ + NADH + Xanthosine 5-phosphate in the cytoplasm. IMP Dehydrogenase (EC 1.1.1.205), encoded by 857579.3.1633_19.peg.
- ATP + L-glutamine + H2O + Xanthosine 5-phosphate => AMP + L-glutamate + GMP + 2 H+ + Diphosphate in the cytoplasm. GMP Synthase (EC 6.3.5.2), encoded by 857579.3.164_17.peg.
- ATP + GMP <=> ADP + GDP in the cytoplasm. Guanylate Kinase (GMP:ATP) (EC 2.7.4.8), encoded by WP_003657845.1 or E9K_RS08935 or WP_003657845.1 or E9K_RS08935.
- dATP + GMP <=> dADP + GDP in the cytoplasm. guanylate kinase (GMPdATP) (EC 2.7.4.8), encoded by WP_003657845.1 or E9K_RS08935.
- AMP + dATP <=> ADP + dADP in the cytoplasm. adenylate kinase (dATP), encoded by 857579.3.777_17.peg.
- ATP + dADP <=> ADP + dATP in the cytoplasm. Nucleoside-Diphosphate Kinase (ATP:dADP) (EC 2.7.4.6), encoded by E9K_RS07725 or ndk [WP_003658352.1].
- ATP + dAMP(2-) <=> ADP + dADP in the cytoplasm. ATP:AMP Phosphotransferase Ec:2.7.4.11, encoded by WP_036336114.1 or E9K_RS03430.
- GMP + H2O => Guanosine + phosphate in the cytoplasm. 5-Nucleotidase (GMP) (EC 3.1.3.5), encoded by DQN50_RS01505 [WP_003657791.1] or E9K_RS06690.
- Guanosine + H2O + H+ <=> Ammonium + xanthosine in the cytoplasm. Guanosine Aminohydrolase (EC 3.5.4.15), encoded by E9K_RS02295.
- H2O + Xanthosine 5-phosphate => phosphate + xanthosine in the cytoplasm. 5-Nucleotidase (XMP) (EC 3.1.3.5), encoded by DQN50_RS01505 [WP_003657791.1] or E9K_RS06690.
- H2O + Inosine => Hypoxanthine + D-ribose in the cytoplasm. Inosine hydrolase (EC 3.2.2.8), encoded by WP_003656860.1.
- ATP + GDP <=> ADP + GTP in the cytoplasm. Nucleoside-Diphosphate Kinase (ATP:GDP) (EC 2.7.4.6), encoded by E9K_RS07725 or ndk [WP_003658352.1].
- ATP + dIDP <=> ADP + dITP(4-) in the cytoplasm. Nucleoside-Diphosphate Kinase (ATP:DIDP) (EC 2.7.4.6), encoded by ndk [WP_003658352.1].
- ATP + Nucleoside phosphate <=> ADP + Nucleoside diphosphate in the cytoplasm. ATP:nucleoside-phosphate phosphotransferase, encoded by E9K_RS08935 or WP_003657845.1.
- dAMP(2-) + H2O => 2-deoxyadenosine + phosphate in the cytoplasm. 5-Nucleotidase (dAMP) (EC 3.1.3.5, 3.1.3.89), encoded by DQN50_RS01505 [WP_003657791.1] or E9K_RS06690.
- AMP + H2O => Adenosine + phosphate in the cytoplasm. 5-Nucleotidase (AMP) (EC 3.1.3.5), encoded by E9K_RS06690 or DQN50_RS01505 [WP_003657791.1].
- Adenosine + ATP => ADP + AMP + H+ in the cytoplasm. Adenosine Kinase (EC 2.7.1.20, 2.7.1.74), encoded by WP_003657074.1 or E9K_RS02200 or WP_003661086.1.
- dGMP + H2O => Deoxyguanosine + phosphate in the cytoplasm. 5-Nucleotidase (dGMP) (EC 3.1.3.5, 3.1.3.89), encoded by DQN50_RS01505 [WP_003657791.1] or E9K_RS06690.
- 3,5-cyclic AMP(1-) + H2O => AMP + H+ in the cytoplasm. 3, 5-Cyclic-Nucleotide Phosphodiesterase (EC 3.1.4.17, 3.1.4.53), encoded by E9K_RS01245.
- 3,5-cyclic GMP(1-) + H2O => GMP + H+ in the cytoplasm. 3, 5-Cyclic-Nucleotide Phosphodiesterase (EC 3.1.4.17, 3.1.4.35), encoded by E9K_RS01245.
- H2O + Guanosine 3,5-bis(diphosphate) => GDP + Diphosphate in the cytoplasm. guanosine-3,5-bis(diphosphate) 3-diphosphatase (EC 3.1.7.2), encoded by DQN50_RS01670 [WP_003662724.1] or E9K_RS08925.
- ADP + Reduced thioredoxin => dADP + H2O + Oxidized thioredoxin in the cytoplasm. Ribonucleoside-Diphosphate Reductase (ADP) (EC 1.17.4.1), encoded by E9K_RS04455 or E9K_RS02825 or E9K_RS07800.
- GDP + Reduced thioredoxin => dGDP + H2O + Oxidized thioredoxin in the cytoplasm. Ribonucleoside-Diphosphate Reductase (GDP) (EC 1.17.4.1), encoded by E9K_RS04455 or E9K_RS02825 or E9K_RS07800.
- Reduced thioredoxin + UDP => dUDP + H2O + Oxidized thioredoxin in the cytoplasm. Ribonucleoside-Diphosphate Reductase (UDP) (EC 1.17.4.1), encoded by E9K_RS02825 or E9K_RS04455 or E9K_RS07800.
- ATP + H+ + sulfate => 5-adenylyl sulfate(2-) + Diphosphate in the cytoplasm. Sulfate Adenylyltransferase (EC 2.7.7.4), encoded by 857579.3.486_10.peg or 857579.3.487_9.peg.
- dUMP + 5,10-Methylenetetrahydrofolate => 7,8-Dihydrofolate + dTMP in the cytoplasm. Thymidylate Synthase (EC 2.1.1.45), encoded by 857579.3.1162_20.peg.
- ATP + dTMP => ADP + dTDP in the cytoplasm. DTMP Kinase (EC 2.7.4.12, 2.7.4.13, 2.7.4.9), encoded by E9K_RS02875 or WP_003661534.1 or tmk [WP_003656256.1].
- AMP + dTTP <=> ADP + dTDP in the cytoplasm. adenylate kinase (dTTP), encoded by 857579.3.777_17.peg.
- ATP + dTDP <=> ADP + dTTP in the cytoplasm. Nucleoside-Diphosphate Kinase (ATP:dTDP) (EC 2.7.4.6), encoded by E9K_RS07725 or ndk [WP_003658352.1].
- ATP + UMP <=> ADP + UDP in the cytoplasm. UMP Kinase (EC 2.7.4.14, 2.7.4.22, 2.7.4.4), encoded by WP_036336114.1 or E9K_RS03430 or E9K_RS08935 or WP_003657845.1.
- Cytidine + ITP(3-) => CMP + H+ + IDP(3-) in the cytoplasm. ITPcytidine 5-phosphotransferase (EC 2.7.4.14), encoded by E9K_RS07900 or WP_003658292.1.
- ATP + IDP(3-) <=> ADP + ITP(3-) in the cytoplasm. Nucleoside-Diphosphate Kinase (ATP:IDP) (EC 2.7.4.6), encoded by E9K_RS07725 or ndk [WP_003658352.1].